One subsystem of TRUNC_100 (petemeng/metagenomics-best-practices), a genome-scale metabolic model of an organism or community that the file does not name: 3 reactions and 1 gene.

reaction | equation | compartment | EC | gene rule | PMID
Formate:tetrahydrofolate ligase (ADP-forming) | ATP + Formate + Tetrahydrofolate -> ADP + Phosphate + 10-Formyltetrahydrofolate | cytosol | 6.3.4.3 | - | -
5,10-Methenyltetrahydrofolate 5-hydrolase(decyclizing) | H2O + 5-10-Methenyltetrahydrofolate <-> H+ + 10-Formyltetrahydrofolate | cytosol | 3.5.4.9 | TRUNC_100__k141_31077_36 | -
5,10-methylenetetrahydrofolate:NADP+ oxidoreductase | NADP + 5-10-Methylenetetrahydrofolate <-> NADPH + 5-10-Methenyltetrahydrofolate | cytosol | 1.5.1.5 | TRUNC_100__k141_31077_36 | -

Subsystem: formate assimilation into 5,10-methylenetetrahydrofolate